# Amino sugar and nucleotide sugar metabolism - Pseudomonas putida KT2440
KEGG pathway ppu00520
Organism: Pseudomonas putida KT2440 (Prokaryotes > Bacteria > other Gammaproteobacteria > Pseudomonas)
Derived from the reference map by orthology, which does not show that the pathway is active here.
Class: Metabolism > Glycan biosynthesis and metabolism

[UDP-MurNAc biosynthesis, Fru-6P => UDP-MurNAc (module M00995, complete in this genome)]
(1) D-Fructose 6-phosphate => D-Glucosamine 6-phosphate. L-Glutamine + D-Fructose 6-phosphate <=> L-Glutamate + D-Glucosamine 6-phosphate (R00768, EC 2.6.1.16). Catalysed by glutamine---fructose-6-phosphate transaminase (isomerizing): glmS (PP_5409).
(2) D-Glucosamine 6-phosphate <=> alpha-D-Glucosamine 1-phosphate. alpha-D-Glucosamine 1-phosphate <=> D-Glucosamine 6-phosphate (R02060, EC 5.4.2.10). Catalysed by phosphoglucosamine mutase: glmM (PP_4716).
(3) alpha-D-Glucosamine 1-phosphate => N-Acetyl-alpha-D-glucosamine 1-phosphate. Acetyl-CoA + alpha-D-Glucosamine 1-phosphate <=> CoA + N-Acetyl-alpha-D-glucosamine 1-phosphate (R05332, EC 2.3.1.157). Catalysed by bifunctional UDP-N-acetylglucosamine pyrophosphorylase / glucosamine-1-phosphate N-acetyltransferase: glmU (PP_5411).
(4) N-Acetyl-alpha-D-glucosamine 1-phosphate => UDP-N-acetyl-alpha-D-glucosamine. UTP + N-Acetyl-alpha-D-glucosamine 1-phosphate <=> Diphosphate + UDP-N-acetyl-alpha-D-glucosamine (R00416, EC 2.7.7.23). Catalysed by bifunctional UDP-N-acetylglucosamine pyrophosphorylase / glucosamine-1-phosphate N-acetyltransferase: glmU.
(5) UDP-N-acetyl-alpha-D-glucosamine => UDP-N-acetyl-3-(1-carboxyvinyl)-D-glucosamine. Phosphoenolpyruvate + UDP-N-acetyl-alpha-D-glucosamine <=> UDP-N-acetyl-3-(1-carboxyvinyl)-D-glucosamine + Orthophosphate (R00660, EC 2.5.1.7). Catalysed by UDP-N-acetylglucosamine 1-carboxyvinyltransferase: murA (PP_0964).
(6) UDP-N-acetyl-3-(1-carboxyvinyl)-D-glucosamine => UDP-N-acetylmuramate. UDP-N-acetylmuramate + NAD+ <=> UDP-N-acetyl-3-(1-carboxyvinyl)-D-glucosamine + NADH + H+ (R03191, EC 1.3.1.98). Catalysed by UDP-N-acetylmuramate dehydrogenase: murB (PP_1904). Alternatively: UDP-N-acetylmuramate + NADP+ <=> UDP-N-acetyl-3-(1-carboxyvinyl)-D-glucosamine + NADPH + H+ (R03192, EC 1.3.1.98). Catalysed by UDP-N-acetylmuramate dehydrogenase: murB.

[UDP-MurNAc biosynthesis, anhMurNAc => UDP-MurNAc (module M00996, complete in this genome)]
(1) 1,6-Anhydro-N-acetyl-beta-muramate => N-Acetylmuramic acid 6-phosphate. ATP + 1,6-Anhydro-N-acetyl-beta-muramate + H2O <=> ADP + N-Acetylmuramic acid 6-phosphate (R12755, EC 2.7.1.170). Catalysed by anhydro-N-acetylmuramic acid kinase: anmK (PP_0434).
(2) N-Acetylmuramic acid 6-phosphate => N-Acetylmuramate. N-Acetylmuramic acid 6-phosphate + H2O <=> N-Acetylmuramate + Orthophosphate (R11785, EC 3.1.3.105). Catalysed by N-acetyl-D-muramate 6-phosphate phosphatase: gph (PP_1764).
(3) N-Acetylmuramate => N-Acetylmuramic acid alpha-1-phosphate. N-Acetylmuramate + ATP <=> N-Acetylmuramic acid alpha-1-phosphate + ADP (R11024, EC 2.7.1.221). Catalysed by N-acetylmuramate 1-kinase: PP_0405.
(4) N-Acetylmuramic acid alpha-1-phosphate => UDP-N-acetylmuramate. N-Acetylmuramic acid alpha-1-phosphate + UTP <=> UDP-N-acetylmuramate + Diphosphate (R11025, EC 2.7.7.99). Catalysed by N-acetyl-alpha-D-muramate 1-phosphate uridylyltransferase: PP_0406.

[UDP-Glc biosynthesis, Glc => UDP-Glc (module M00549, complete in this genome)]
(1) alpha-D-Glucose => alpha-D-Glucose 6-phosphate. ATP + alpha-D-Glucose <=> ADP + alpha-D-Glucose 6-phosphate (R01786, EC 2.7.1.2). Catalysed by glucokinase: glk (PP_1011).
(2) alpha-D-Glucose 6-phosphate <=> D-Glucose 1-phosphate. D-Glucose 1-phosphate <=> alpha-D-Glucose 6-phosphate (R00959, EC 5.4.2.2). Catalysed by phosphoglucomutase: pgm (PP_3578); phosphomannomutase / phosphoglucomutase: cpsG (PP_1777), algC (PP_5288).
(3) D-Glucose 1-phosphate <=> UDP-glucose. UTP + D-Glucose 1-phosphate <=> Diphosphate + UDP-glucose (R00289, EC 2.7.7.9). Catalysed by UTP--glucose-1-phosphate uridylyltransferase: galU (PP_3821).

[GDP-Man biosynthesis, Fru-6P => GDP-Man (module M01000, complete in this genome)]
(1) D-Fructose 6-phosphate <=> D-Mannose 6-phosphate. D-Mannose 6-phosphate <=> D-Fructose 6-phosphate (R00772, EC 5.3.1.8). Catalysed by mannose-1-phosphate guanylyltransferase / mannose-6-phosphate isomerase: algA (PP_1277), PP_1776.
(2) D-Mannose 6-phosphate <=> D-Mannose 1-phosphate (R01818, EC 5.4.2.8). Catalysed by phosphomannomutase / phosphoglucomutase: cpsG, algC.
(3) D-Mannose 1-phosphate <=> GDP-mannose. GTP + D-Mannose 1-phosphate <=> Diphosphate + GDP-mannose (R00885, EC 2.7.7.13). Catalysed by mannose-1-phosphate guanylyltransferase / mannose-6-phosphate isomerase: algA, PP_1776.

[Further reactions]
- UDP-glucose => UDP-glucuronate. UDP-glucose + H2O + 2 NAD+ <=> UDP-glucuronate + 2 NADH + 2 H+ (R00286, EC 1.1.1.22). Catalysed by UDPglucose 6-dehydrogenase: udg (PP_2926).
- UDP-glucose <=> UDP-alpha-D-galactose (R00291, EC 5.1.3.2). Catalysed by UDP-glucose 4-epimerase: PP_0501, galE (PP_3129).
- UDP-N-acetyl-alpha-D-glucosamine <=> UDP-N-acetyl-D-mannosamine (R00420, EC 5.1.3.14). Catalysed by UDP-N-acetylglucosamine 2-epimerase (non-hydrolysing): rffE (PP_1811).
- N-Acetyl-D-glucosamine => N-Acetyl-alpha-D-glucosamine 1-phosphate. N-Acetyl-D-glucosamine + ATP <=> N-Acetyl-alpha-D-glucosamine 1-phosphate + ADP (R08968, EC 2.7.1.162, 2.7.1.-). Catalysed by N-acetylmuramate 1-kinase: PP_0405.
- Chitobiose => N-Acetyl-D-glucosamine. Chitobiose + H2O <=> 2 N-Acetyl-D-glucosamine (R00022, EC 3.2.1.52). Catalysed by beta-N-acetylhexosaminidase: nagZ (PP_2145).
- alpha-D-Glucose 6-phosphate <=> beta-D-Fructose 6-phosphate (R02740, EC 5.3.1.9). Catalysed by glucose-6-phosphate isomerase: pgi-I (PP_1808), pgi-II (PP_4701).
- alpha-D-Glucose 6-phosphate <=> D-Fructose 6-phosphate (R13199, EC 5.3.1.9). Catalysed by glucose-6-phosphate isomerase: pgi-I, pgi-II.
- D-Glucose 1-phosphate => dTDP-glucose. dTTP + D-Glucose 1-phosphate <=> Diphosphate + dTDP-glucose (R02328, EC 2.7.7.24). Catalysed by glucose-1-phosphate thymidylyltransferase: rfbA (PP_1783).
- GDP-mannose => GDP-D-mannuronate. GDP-mannose + H2O + 2 NAD+ <=> GDP-D-mannuronate + 2 NADH + 2 H+ (R00880, EC 1.1.1.132). Catalysed by GDP-mannose 6-dehydrogenase: algD (PP_1288).

[Modules complete in this genome]
- UDP-Glc biosynthesis, Glc => UDP-Glc (M00549)
- UDP-GlcNAc biosynthesis, prokaryotes, Fru-6P => UDP-GlcNAc (M00909)
- UDP-MurNAc biosynthesis, Fru-6P => UDP-MurNAc (M00995)
- UDP-MurNAc biosynthesis, anhMurNAc => UDP-MurNAc (M00996)
- GDP-Man biosynthesis, Fru-6P => GDP-Man (M01000)
